# Valine, leucine and isoleucine biosynthesis - Agrobacterium tumefaciens Ach5
KEGG pathway atf00290
Organism: Agrobacterium tumefaciens Ach5 (Prokaryotes > Bacteria > Alphaproteobacteria > Agrobacterium)
The steps and any description are KEGG's general ones. This genome's genes are matched to them by orthology.
Class: Metabolism > Amino acid metabolism

Valine/isoleucine biosynthesis, pyruvate => valine / 2-oxobutanoate => isoleucine (module M00019, complete in this genome)
1) Pyruvate => (S)-2-Acetolactate. (S)-2-Acetolactate + CO2 <=> 2 Pyruvate (R00226, EC 2.2.1.6). Catalysed by acetolactate synthase I/II/III large subunit: iivG (Ach5_20130), ilvI (Ach5_19240); acetolactate synthase I/III small subunit: ilvH (Ach5_19230).
2) (S)-2-Acetolactate <=> 3-Hydroxy-3-methyl-2-oxobutanoic acid (R05071, EC 1.1.1.86). Catalysed by ketol-acid reductoisomerase: ilvC (Ach5_19040).
3) 3-Hydroxy-3-methyl-2-oxobutanoic acid <=> (R)-2,3-Dihydroxy-3-methylbutanoate. (R)-2,3-Dihydroxy-3-methylbutanoate + NADP+ <=> 3-Hydroxy-3-methyl-2-oxobutanoic acid + NADPH + H+ (R04440, EC 1.1.1.86). Catalysed by ketol-acid reductoisomerase: ilvC.
  Alternative to steps 2-3: (S)-2-Acetolactate => (R)-2,3-Dihydroxy-3-methylbutanoate. (R)-2,3-Dihydroxy-3-methylbutanoate + NADP+ <=> (S)-2-Acetolactate + NADPH + H+ (R04439, EC 1.1.1.86). Catalysed by ketol-acid reductoisomerase: ilvC.
4) (R)-2,3-Dihydroxy-3-methylbutanoate => 3-Methyl-2-oxobutanoic acid. (R)-2,3-Dihydroxy-3-methylbutanoate <=> 3-Methyl-2-oxobutanoic acid + H2O (R04441, EC 4.2.1.9). Catalysed by dihydroxy-acid dehydratase: ilvD (Ach5_18240).
5) 3-Methyl-2-oxobutanoic acid => L-Valine. L-Valine + 2-Oxoglutarate <=> 3-Methyl-2-oxobutanoic acid + L-Glutamate (R01214, EC 2.6.1.42). Catalysed by branched-chain amino acid aminotransferase: ilvE (Ach5_07900).
6) New starting compound: 2-Oxobutanoate => (S)-2-Aceto-2-hydroxybutanoate. Pyruvate + 2-Oxobutanoate <=> (S)-2-Aceto-2-hydroxybutanoate + CO2 (R08648, EC 2.2.1.6). Catalysed by acetolactate synthase I/II/III large subunit: iivG, ilvI; acetolactate synthase I/III small subunit: ilvH.
7) (S)-2-Aceto-2-hydroxybutanoate <=> (R)-3-Hydroxy-3-methyl-2-oxopentanoate (R05069, EC 1.1.1.86). Catalysed by ketol-acid reductoisomerase: ilvC.
8) (R)-3-Hydroxy-3-methyl-2-oxopentanoate <=> (R)-2,3-Dihydroxy-3-methylpentanoate. (R)-2,3-Dihydroxy-3-methylpentanoate + NADP+ <=> (R)-3-Hydroxy-3-methyl-2-oxopentanoate + NADPH + H+ (R05068, EC 1.1.1.86). Catalysed by ketol-acid reductoisomerase: ilvC.
9) (R)-2,3-Dihydroxy-3-methylpentanoate => (S)-3-Methyl-2-oxopentanoic acid. (R)-2,3-Dihydroxy-3-methylpentanoate <=> (S)-3-Methyl-2-oxopentanoic acid + H2O (R05070, EC 4.2.1.9). Catalysed by dihydroxy-acid dehydratase: ilvD.
10) (S)-3-Methyl-2-oxopentanoic acid => L-Isoleucine. L-Isoleucine + 2-Oxoglutarate <=> (S)-3-Methyl-2-oxopentanoic acid + L-Glutamate (R02199, EC 2.6.1.42). Catalysed by branched-chain amino acid aminotransferase: ilvE.

Leucine biosynthesis, 2-oxoisovalerate => 2-oxoisocaproate (module M00432, complete in this genome)
1) 3-Methyl-2-oxobutanoic acid + Acetyl-CoA => alpha-Isopropylmalate. alpha-Isopropylmalate + CoA <=> Acetyl-CoA + 3-Methyl-2-oxobutanoic acid + H2O (R01213, EC 2.3.3.13). Catalysed by 2-isopropylmalate synthase: leuA (Ach5_21420).
2) alpha-Isopropylmalate <=> (2R,3S)-3-Isopropylmalate. alpha-Isopropylmalate <=> 2-Isopropylmaleate + H2O (R03968, EC 4.2.1.33). Catalysed by 3-isopropylmalate/(R)-2-methylmalate dehydratase large subunit: leuC (Ach5_25950); 3-isopropylmalate/(R)-2-methylmalate dehydratase small subunit: leuD (Ach5_26740). Then: (2R,3S)-3-Isopropylmalate <=> 2-Isopropylmaleate + H2O (R04001, EC 4.2.1.33). Catalysed by 3-isopropylmalate/(R)-2-methylmalate dehydratase large subunit: leuC; 3-isopropylmalate/(R)-2-methylmalate dehydratase small subunit: leuD.
3) (2R,3S)-3-Isopropylmalate => 4-Methyl-2-oxopentanoate. (2R,3S)-3-Isopropylmalate + NAD+ <=> (2S)-2-Isopropyl-3-oxosuccinate + NADH + H+ (R04426, EC 1.1.1.85). Catalysed by 3-isopropylmalate dehydrogenase: leuB (Ach5_26750). Then: 4-Methyl-2-oxopentanoate + CO2 <=> (2S)-2-Isopropyl-3-oxosuccinate (R01652). Non-enzymatic.

Isoleucine biosynthesis, pyruvate => 2-oxobutanoate (module M00535, partly present)
1) Pyruvate => (R)-2-Methylmalate. Reaction R07399. No gene is listed for this step.
2) (R)-2-Methylmalate => 2-Methylmaleate. (R)-2-Methylmalate <=> 2-Methylmaleate + H2O (R03896, EC 4.2.1.35). Catalysed by 3-isopropylmalate/(R)-2-methylmalate dehydratase large subunit: leuC; 3-isopropylmalate/(R)-2-methylmalate dehydratase small subunit: leuD.
3) 2-Methylmaleate => D-erythro-3-Methylmalate. 2-Methylmaleate + H2O <=> D-erythro-3-Methylmalate (R03898, EC 4.2.1.35). Catalysed by 3-isopropylmalate/(R)-2-methylmalate dehydratase large subunit: leuC; 3-isopropylmalate/(R)-2-methylmalate dehydratase small subunit: leuD.
4) D-erythro-3-Methylmalate => 2-Oxobutanoate. 2-Oxobutanoate + CO2 + NADH + H+ <=> D-erythro-3-Methylmalate + NAD+ (R00994, EC 1.1.1.85). Catalysed by 3-isopropylmalate dehydrogenase: leuB.

Further reactions
  L-Threonine => 2-Oxobutanoate. L-Threonine <=> 2-Oxobutanoate + Ammonia (R00996, EC 4.3.1.19). Catalysed by threonine dehydratase: tdcB (Ach5_44910), ilvA (Ach5_26190), ilvA (Ach5_11070).
  3-Methyl-2-oxobutanoic acid => L-Valine. L-Valine + H2O + NAD+ <=> 3-Methyl-2-oxobutanoic acid + Ammonia + NADH + H+ (R01434, EC 1.4.1.9). Catalysed by leucine dehydrogenase: Ach5_46860.
  (S)-3-Methyl-2-oxopentanoic acid => L-Isoleucine. L-Isoleucine + NAD+ + H2O <=> (S)-3-Methyl-2-oxopentanoic acid + Ammonia + NADH + H+ (R02196, EC 1.4.1.9). Catalysed by leucine dehydrogenase: Ach5_46860.
  L-Leucine <=> 4-Methyl-2-oxopentanoate. L-Leucine + H2O + NAD+ <=> 4-Methyl-2-oxopentanoate + Ammonia + NADH + H+ (R01088, EC 1.4.1.9). Catalysed by leucine dehydrogenase: Ach5_46860.
  L-Leucine <=> 4-Methyl-2-oxopentanoate. L-Leucine + 2-Oxoglutarate <=> 4-Methyl-2-oxopentanoate + L-Glutamate (R01090, EC 2.6.1.42). Catalysed by branched-chain amino acid aminotransferase: ilvE.

Modules complete in this genome
  Valine/isoleucine biosynthesis, pyruvate => valine / 2-oxobutanoate => isoleucine (M00019)
  Isoleucine biosynthesis, threonine => 2-oxobutanoate => isoleucine (M00570)
  Leucine biosynthesis, 2-oxoisovalerate => 2-oxoisocaproate (M00432)
